Alternate Carbon Metabolism in Streptococcus sanguinis SK36
Subsystem of KBase model GCF_000014205.1, a genome-scale metabolic model of Streptococcus sanguinis SK36. It holds 7 reactions and 9 genes.
The model file names no subsystems; reactions are grouped by the subsystem or pathway that their identifiers have in BiGG, VMH, KEGG or MetaCyc, so a group may be only a fragment of its pathway.

reaction | equation | compartment | EC | gene rule | PMID
Lactose galactohydrolase | H2O + LACT <=> D-Glucose + Galactose | cytosol | 3.2.1.108, 3.2.1.23 | SSA_0053 and SSA_0271 | -
Amylomaltase (maltohexaose) | Maltose + Maltohexaose <=> D-Glucose + Maltoheptaose | cytosol | 2.4.1.25 | SSA_2266 | -
Maltodextrin phosphorylase (maltoheptaose) | Phosphate + Maltoheptaose <=> Glucose-1-phosphate + Maltohexaose | cytosol | - | SSA_2265 | -
Maltodextrin phosphorylase (maltopentaose) | Phosphate + Maltopentaose <=> Glucose-1-phosphate + Maltotetraose | cytosol | - | SSA_2265 | -
Maltodextrin phosphorylase (maltohexaose) | Phosphate + Maltohexaose <=> Glucose-1-phosphate + Maltopentaose | cytosol | - | SSA_2265 | -
Acetyl-CoA:maltose O-acetyltransferase | Acetyl-CoA + Maltose => CoA + Acetyl-maltose | cytosol | 2.3.1.79 | SSA_0710 and SSA_1186 | -
Arbutin 6-phosphate glucohydrolase | H2O + Arbutin-6P <=> D-glucose-6-phosphate + Quinol | cytosol | 3.2.1.86 | SSA_0383 and SSA_0395 and SSA_1149 | -